28117.0 (lanl/friendlyNets), a genome-scale metabolic model of Alistipes putredinis: subsystems with one or two reactions
The model file names no subsystems; reactions are grouped by the subsystem or pathway that their identifiers have in BiGG, VMH, KEGG or MetaCyc, so a group may be only a fragment of its pathway.

1. UDP-glucose:NAD+ 6-oxidoreductase, EC 1.1.1.22
   2 NAD + UDP-glucose + H2O <-> 2 NADH + UDPglucuronate + 3 H+  (cytosol)
   Genes: UKI39494.1
Subsystem: Pentose and glucuronate interconversions

1. D-arabinose-5-phosphate aldose-ketose-isomerase, EC 5.3.1.13
   D-Arabinose5-phosphate <-> D-Ribulose5-phosphate  (cytosol)
   Genes: UKI38876.1 or UKI38875.1
Subsystem: superpathway of (Kdo)2-lipid A biosynthesis

1. ATP:acetate phosphotransferase, EC 2.7.2.1, 2.7.2.15
   Acetate + ATP <-> Acetylphosphate + ADP  (cytosol)
   Genes: UKI39814.1
2. acetyl-CoA:phosphate acetyltransferase, EC 2.3.1.8
   CoA + Acetylphosphate -> Phosphate + Acetyl-CoA  (cytosol)
Subsystem: Taurine and hypotaurine metabolism

1. NAD-dependent threonine 4-phosphate dehydrogenase, EC 1.1.1.262
   4-(Phosphonooxy)-threonine + NAD <-> 2-Amino-3-oxo-4-phosphonooxybutyrate + NADH + H+  (cytosol)
   Genes: UKI39442.1
2. O-Phospho-4-hydroxy-L-threonine:2-oxoglutarate aminotransferase, EC 2.6.1.52
   2-Oxoglutarate + 4-(Phosphonooxy)-threonine <-> 2-Oxo-3-hydroxy-4-phosphobutanoate + L-Glutamate  (cytosol)
   Genes: UKI39003.1
Subsystem: Vitamin B6 metabolism

1. sn-Glycero-3-phosphocholine glycerophosphohydrolase, EC 3.1.4.2, 3.1.4.46
   Glycerophosphocholine + H2O -> Choline + H+ + Glycerol-3-phosphate  (cytosol)
   Genes: UKI39466.1
2. sn-Glycero-3-phosphoethanolamine glycerophosphohydrolase, EC 3.1.4.2, 3.1.4.46
   H2O + Glycerophosphoethanolamine -> Aminoethanol + H+ + Glycerol-3-phosphate  (cytosol)
   Genes: UKI39466.1
Subsystem: Glycerophospholipid metabolism

1. L-Aspartate-4-semialdehyde hydro-lyase (adding pyruvate and cyclizing), EC 4.2.1.52
   L-Aspartate4-semialdehyde + Pyruvate -> Dihydrodipicolinate + 2 H2O + H+  (cytosol)
   Genes: UKI39698.1
Subsystem: L-lysine biosynthesis I

1. Superoxide:superoxide oxidoreductase, EC 1.15.1.1
   O2 + H2O2 -> 2 O2- + 2 H+  (cytosol)
   Genes: UKI40100.1
Subsystem: superoxide radicals degradation

1. D-fructose-1,6-bisphosphate D-glyceraldehyde-3-phosphate-lyase (glycerone-phosphate-forming), EC 4.1.2.13
   D-fructose-1,6-bisphosphate <-> Glycerone-phosphate + Glyceraldehyde3-phosphate  (cytosol)
   Genes: UKI39037.1
Subsystem: Methane metabolism

1. glycerone-phosphate phosphate-lyase (methylglyoxal-forming), EC 4.2.3.3
   Glycerone-phosphate -> 2-Oxopropanal + Phosphate  (cytosol)
   Genes: UKI39376.1
2. Acetoacetyl-CoA:acetate CoA-transferase, EC 2.8.3.-, 2.8.3.8
   Acetate + Acetoacetyl-CoA -> Acetyl-CoA + Acetoacetate  (cytosol)
Subsystem: Propanoate metabolism

1. UDP-N-acetylmuramate:L-alanine ligase (ADP-forming), EC 6.3.2.8
   L-Alanine + UDP-MurNAc + ATP -> UDP-N-acetylmuramoyl-L-alanine + ADP + Phosphate + H+  (cytosol)
   Genes: UKI40168.1
2. UDP-N-acetylmuramoyl-L-alanine:D-glutamate ligase(ADP-forming), EC 6.3.2.9
   D-Glutamate + ATP + UDP-N-acetylmuramoyl-L-alanine -> ADP + Phosphate + H+ + UDP-N-acetylmuramoyl-L-alanyl-D-glutamate  (cytosol)
Subsystem: D-Glutamine and D-glutamate metabolism

1. 4-fumarylacetoacetate fumarylhydrolase, EC 3.7.1.2
   Acetoacetate + H+ + Fumarate <-> Fumarylacetoacetate + H2O  (cytosol)
   Genes: UKI40012.1
Subsystem: Tyrosine metabolism

1. alanine racemase, EC 5.1.1.1
   L-Alanine <-> D-Alanine  (cytosol)
   Genes: UKI40043.1
2. D-AlanineD-Alanine ligase (ADP-forming), EC 6.3.2.4
   ATP + 2 D-Alanine -> ADP + Phosphate + H+ + Ala-Ala  (cytosol)
   Genes: UKI39874.1
Subsystem: D-Alanine metabolism

1. Acetoacetate:CoA ligase (AMP-forming), EC 6.2.1.16
   ATP + CoA + Acetoacetate -> Acetoacetyl-CoA + PPi + AMP + H+  (cytosol)
   Genes: UKI38863.1
Subsystem: Butanoate metabolism

1. UDP-N-acetyl-D-glucosamine:undecaprenyl-phosphate N-acetyl-D-glucosamine phosphotransferase, EC 2.7.8.33
   Undecaprenylphosphate + UDP-N-acetylglucosamine <-> Undecaprenyl diphospho N-acetyl-glucosamine + UMP  (cytosol)
   Genes: UKI39512.1
Subsystem: enterobacterial common antigen biosynthesis

1. fumarate reductase complex (i.e. FRD, involved in anaerobic respiration, repressed in aerobic respiration), EC 1.3.5.1, 1.3.99.1
   Succinate + Ubiquinone-8 <-> Fumarate + Ubiquinol-8  (cytosol)
   Genes: UKI40052.1
Subsystem: aerobic respiration I (cytochrome c)

1. 2-Phosphoglycolate phosphohydrolase, EC 3.1.3.18
   2-Phosphoglycolate + H2O -> Glycolate + Phosphate  (cytosol)
   Genes: UKI39181.1
Subsystem: Glyoxylate and dicarboxylate metabolism

1. 1-Deoxy-D-xylulose-5-phosphate pyruvate-lyase (carboxylating), EC 2.2.1.7
   Pyruvate + H+ + Glyceraldehyde3-phosphate -> 1-deoxy-D-xylulose5-phosphate + CO2  (cytosol)
   Genes: UKI39941.1 or UKI39942.1 or UKI39943.1
2. ATP:thiamin-phosphate phosphotransferase, EC 2.7.4.16
   Thiamine phosphate + ATP + H+ -> ADP + TPP  (cytosol)
   Genes: UKI39078.1 or UKI39338.1
Subsystem: Thiamine metabolism

1. acyl-coenzyme A ligase, EC 6.2.1.3
   ATP + CoA + ocdca -> strcoa + PPi + AMP + H+  (cytosol)
   Genes: UKI38863.1
2. acyl-coenzyme A ligase, EC 6.2.1.3
   ATP + CoA + Myristic acid -> Myristoyl-CoA + PPi + AMP + H+  (cytosol)
   Genes: UKI38863.1
Subsystem: long-chain fatty acid activation

1. 3-aminopropanal:NAD+ oxidoreductase, EC 1.2.1.-, 1.2.1.19, 1.2.1.3
   beta-Alanine + NADH + 2 H+ <-> 3-Aminopropanal + H2O + NAD  (cytosol)
   Genes: UKI39322.1 or UKI40125.1
2. (R)-Pantoate:beta-alanine ligase (AMP-forming), EC 6.3.2.1
   Pantoate + ATP + beta-Alanine -> PPi + AMP + 2 H+ + PAN  (cytosol)
   Genes: UKI39638.1
Subsystem: beta-Alanine metabolism

1. 4-Nitrophenyl phosphate phosphohydrolase, EC 3.1.3.1, 3.1.3.2, 3.1.3.41
   4-Nitrophenyl phosphate + H2O -> PNP + Phosphate  (cytosol)
   Genes: UKI38925.1
Subsystem: Aminobenzoate degradation

1. (S)-dihydroorotate:quinone oxidoreductase, EC 1.3.3.1, 1.3.5.2
   S-Dihydroorotate + Ubiquinone-8 -> Orotate + Ubiquinol-8  (cytosol)
   Genes: UKI40099.1
Subsystem: superpathway of histidine, purine, and pyrimidine biosynthesis

1. pyruvate:2-oxobutanoate acetaldehydetransferase (decarboxylating), EC 2.2.1.6
   2-Oxobutyrate + Pyruvate + H+ -> 2-Aceto-2-hydroxybutanoate + CO2  (cytosol)
   Genes: UKI39290.1 or UKI39289.1
2. 2-Oxo-4-methyl-3-carboxypentanoate decarboxylation
   2-isopropyl-3-oxosuccinate + H+ -> CO2 + 4MOP  (cytosol)
Subsystem: Valine, leucine and isoleucine biosynthesis

1. D-Glyceraldehyde:NAD+ oxidoreductase, EC 1.2.1.3
   H2O + NAD + D-Glyceraldehyde -> Glycerate + NADH + 2 H+  (cytosol)
   Genes: UKI39322.1 or UKI40125.1
2. glycerol:NAD+ 2-oxidoreductase, EC 1.1.1.6
   NADH + H+ + Glycerone -> NAD + Glycerol  (cytosol)
Subsystem: Glycerolipid metabolism

1. 3-oxo-glutaryl-[acp] methyl ester reductase, EC 1.1.1.100
   3-Ketoglutaryl-ACP-methyl-ester + NADPH + H+ <-> 3-Hydroxyglutaryl-ACP-methyl-ester + NADP  (cytosol)
   Genes: UKI39623.1
2. 3-oxo-pimeloyl-[acp] methyl ester reductase, EC 1.1.1.100
   3-Ketopimeloyl-ACP-methyl-esters + NADPH + H+ <-> 3-hydroxypimeloyl-ACP-methyl-esters + NADP  (cytosol)
   Genes: UKI39623.1
Subsystem: biotin biosynthesis I

1. pyruvate:NAD+ 2-oxidoreductase (CoA-acetylating), EC 1.2.1.-, 1.2.1.M10, 1.2.4.1
   NAD + CoA + Pyruvate -> NADH + CO2 + Acetyl-CoA  (cytosol)
   Genes: UKI39976.1
Subsystem: pyruvate fermentation to acetate and lactate I

1. S-methyl-5'-thioadenosine amidohydrolase, EC 3.5.4.31
   5-Methylthioadenosine + H2O + H+ -> 5'-Deoxy-5'-methylthioinosine + NH3  (cytosol)
   Genes: UKI39709.1 or UKI39709.1
Subsystem: S-methyl-5'-thioadenosine degradation III

1. rxn43581_c0, EC 1.17.7.3
   Oxidized-flavodoxins + H2O + 1-Hydroxy-2-methyl-2-butenyl 4-diphosphate <-> Reduced-flavodoxins + 2 H+ + 2-C-methyl-D-erythritol2-4-cyclodiphosphate  (cytosol)
   Genes: UKI39571.1
Subsystem: methylerythritol phosphate pathway I

1. 2-oxoglutarate:ferredoxin oxidoreductase (decarboxylating), EC 1.2.7.3
   CoA + 2-Oxoglutarate + 2 Oxidizedferredoxin -> CO2 + H+ + Succinyl-CoA + 2 Reducedferredoxin  (cytosol)
   Genes: UKI39180.1
2. acetyl-CoA:oxaloacetate C-acetyltransferase [(pro-S)-carboxymethyl-forming, ADP-phosphorylating], EC 2.3.3.8
   Citrate + ATP + CoA -> ADP + Phosphate + Acetyl-CoA + Oxaloacetate  (cytosol)
Subsystem: Citrate cycle (TCA cycle)

1. UDP-2-acetamido-2,6-dideoxy-beta-L-talose 2-epimerase, EC 5.1.3.28
   UDP-2-acetamido-2,6-dideoxy-beta-L-talose <-> UDP-2-acetamido-2,6-dideoxy-L-galactose(2-)  (cytosol)
   Genes: UKI40149.1
Subsystem: UDP-N-acetyl-beta-L-fucosamine biosynthesis

1. carbamate hydro-lyase, EC 3.5.1.110, 4.2.1.104
   Carbamate + 2 H+ -> CO2 + NH3  (cytosol)
Subsystem: Nitrogen metabolism

1. 6-Amino-2-oxohexanoate cyclation
   2-Oxo-6-aminocaproate -> delta1-Piperideine-2-carboxylate + H2O + H+  (cytosol)
Subsystem: Lysine degradation

1. rxn02989
   2-Amino-3-carboxymuconate semialdehyde -> Quinolinate + H2O  (cytosol)
Subsystem: Tryptophan metabolism

1. RXN-8243
   H2O2 + 2-Oxo-6-aminocaproate -> 5-Aminopentanoate + H2O + CO2  (cytosol)
Subsystem: L-lysine degradation VII

1. diphosphate phosphohydrolase, EC 3.6.1.1
   H2O + PPi -> 2 Phosphate + H+  (cytosol)
Subsystem: (aminomethyl)phosphonate degradation

1. heptosyltransferase I (LPS core synthesis), EC 2.4.-.-
   kdo2-lipid a + ADP-L-glycero-D-manno-heptose + 3 H+ -> heptosyl-kdo2-lipidA + ADP  (cytosol)
2. heptosyltransferase II (LPS core synthesis), EC 2.-.-.-
   ADP-L-glycero-D-manno-heptose + heptosyl-kdo2-lipidA -> ADP + heptosyl-heptosyl-kdo2-lipidA  (cytosol)
Subsystem: Lipid A-core biosynthesis (E. coli K-12)

1. Acetyl-CoA:acetyl-CoA C-acetyltransferase, EC 2.3.1.9
   2 Acetyl-CoA -> CoA + Acetoacetyl-CoA  (cytosol)
Subsystem: Fatty Acid Degradation

1. (2-Aminoethyl)phosphonate:pyruvate aminotransferase, EC 2.6.1.37
   Ciliatine + Pyruvate -> L-Alanine + Phosphonoacetaldehyde  (cytosol)
2. 2-Phosphonoacetaldehyde phosphonohydrolase, EC 3.11.1.1
   Phosphonoacetaldehyde + H2O -> Phosphate + H+ + Acetaldehyde  (cytosol)
Subsystem: Phosphonate and phosphinate metabolism

1. S-adenosyl-L-methionine:sarcosine N-methyltransferase, EC 2.1.1.-, 2.1.1.156, 2.1.1.157
   Dimethylglycine + S-Adenosyl-homocysteine + H+ -> Sarcosine + S-Adenosyl-L-methionine  (cytosol)
Subsystem: glycine betaine biosynthesis IV (from glycine)

1. D-Glucose-1-phosphate phosphohydrolase, EC 3.1.3.10
   H2O + Glucose-1-phosphate -> Phosphate + D-Glucose  (cytosol)
Subsystem: glucose and glucose-1-phosphate degradation

1. diphosphate:oxaloacetate carboxy-lyase (transphosphorylating;phosphoenolpyruvate-forming), EC 4.1.1.38
   PPi + Oxaloacetate -> Phosphate + CO2 + Phosphoenolpyruvate  (cytosol)
Subsystem: Pyruvate metabolism

1. Farnesyl diphosphate:Isopentenyl diphosphate farnesyl cistransferase, EC 2.5.1.-
   Isopentenyldiphosphate + Farnesyldiphosphate -> trans,trans,cis-Geranylgeranyl diphosphate + PPi + H+  (cytosol)
Subsystem: rubber biosynthesis

1. succinyl-CoA:acetoacetate CoA-transferase, EC 2.8.3.5
   Succinate + Acetoacetyl-CoA -> Succinyl-CoA + Acetoacetate  (cytosol)
2. (S)-3-hydroxy-3-methylglutaryl-CoA acetoacetate-lyase (acetyl-CoA-forming), EC 4.1.3.4
   Acetyl-CoA + Acetoacetate -> HMG-CoA  (cytosol)
Subsystem: Synthesis and degradation of ketone bodies

1. D-Ala-D-Ala dipeptidase, EC 3.4.13.22, 3.4.17.14
   H2O + Ala-Ala -> 2 D-Alanine  (cytosol)
Subsystem: vancomycin resistance I

1. pyridoxal 5'-phosphate synthase (glutamine hydrolyzing), EC 4.3.3.6
   L-Glutamine + ribose-5-phosphate + Glyceraldehyde3-phosphate -> 3 H2O + Phosphate + Pyridoxal phosphate + L-Glutamate + H+  (cytosol)
Subsystem: pyridoxal 5'-phosphate biosynthesis II

1. rxn46249_c0
   2 an oxidized electron carrier + 3 H2O + H2S2O3 -> 2 A(H2) + 3 H+ + 2 Sulfite  (cytosol)
2. R186-RXN
   Sulfite + Trithionate + A(H2) -> H2S2O3 + an oxidized electron carrier  (cytosol)
Subsystem: dissimilatory sulfate reduction II (to thiosulfate)

1. rxn41492_c0
   Dehydroalanine -> 2-iminiopropanoate  (cytosol)
2. rxn44493_c0
   H2O + 2-iminiopropanoate -> NH3 + Pyruvate  (cytosol)
Subsystem: L-methionine biosynthesis I

1. rxn47875_c0
   L-Cysteine -> H+ + H2S + Dehydroalanine  (cytosol)
Subsystem: L-cysteine degradation II

1. S-sulfanylglutathione:oxygen oxidoreductase
   S-Sulfanylglutathione + O2 -> (2S)-2-azaniumyl-5-{[(2R)-1-[(carboxylatomethyl)amino]-1-oxo-3-(sulfinatosulfanyl)propan-2-yl]amino}-5-oxopentanoate + H+  (cytosol)
2. rxn41401_c0
   H2O + (2S)-2-azaniumyl-5-{[(2R)-1-[(carboxylatomethyl)amino]-1-oxo-3-(sulfinatosulfanyl)propan-2-yl]amino}-5-oxopentanoate -> GSH + Sulfite  (cytosol)
Subsystem: sulfide oxidation III (persulfide dioxygenase)

1. R08677, EC 1.13.11.18
   GSH + S -> S-Sulfanylglutathione  (cytosol)
Subsystem: sulfur oxidation II (Fe+3-dependent)

1. (2-aminoethyl)phosphonate,2-oxoglutarate:oxygen oxidoreductase (1-hydroxylating), EC 1.14.11.46
   O2 + 2-Oxoglutarate + Ciliatine -> 1-Hydroxy-2-aminoethylphosphonate + CO2 + Succinate  (cytosol)
2. 2-amino-1-hydroxyethylphosphonate:oxygen 1-oxidoreductase (glycine-forming), EC 1.13.11.78
   O2 + 1-Hydroxy-2-aminoethylphosphonate -> Phosphate + Glycine + 2 H+  (cytosol)
Subsystem: 2-aminoethylphosphonate degradation III

1. coupling factors (F0, F1 and CF1), EC 3.6.3.14, 7.1.2.2
   ADP [cytosol] + Phosphate [cytosol] + 4 H+ [extracellular space] -> H2O [cytosol] + ATP [cytosol] + 3 H+ [cytosol]
Subsystem: ATP biosynthesis